D-Glutamine and D-glutamate metabolism in Phocaeicola plebeius DSM 17135
Subsystem of Bacteroides_plebeius_DSM_17135_SEED_model (LuisSoares/MMinte), a genome-scale metabolic model of Phocaeicola plebeius DSM 17135. It holds 4 reactions and 5 genes.
The model file names no subsystems; reactions are grouped by the subsystem or pathway that their identifiers have in BiGG, VMH, KEGG or MetaCyc, so a group may be only a fragment of its pathway.

reaction | equation | compartment | EC | gene rule | PMID
rxn02286_c0: UDP-N-acetylmuramate:L-alanine ligase (ADP-forming) | ATP + L-Alanine + UDP-MurNAc -> ADP + Phosphate + H+ + UDP-N-acetylmuramoyl-L-alanine | cytosol_0 | 6.3.2.8 | fig|484018.6.peg.1166 | -
rxn02008_c0: UDP-N-acetylmuramoyl-L-alanine:D-glutamate ligase(ADP-forming) | ATP + D-Glutamate + UDP-N-acetylmuramoyl-L-alanine -> ADP + Phosphate + H+ + UDP-N-acetylmuramoyl-L-alanyl-D-glutamate | cytosol_0 | 6.3.2.9 | fig|484018.6.peg.1169 | -
rxn00193_c0: glutamate racemase | L-Glutamate <-> D-Glutamate | cytosol_0 | 5.1.1.3 | fig|484018.6.peg.1531 or fig|484018.6.peg.1937 | -
rxn01157_c0: D glutamate hydro lyase cyclizing 5 oxo D proline forming | D-Glutamate <-> H2O + 5-Oxo-D-proline | cytosol_0 | 4.2.1.48 | fig|484018.6.peg.2542 | -